Degradation of aromatic compounds - Gordonia sp. PS3
KEGG pathway gop01220
Organism: Gordonia sp. PS3 (Prokaryotes > Bacteria > Actinomycetota > Gordonia)
Projected from a reference pathway through KEGG orthologs, so not all of it need apply to this organism.
Only part of this genome's gene assignments is listed here.
Class: Pathway map

Catechol meta-cleavage, catechol => acetyl-CoA / 4-methylcatechol => propanoyl-CoA (module M00569, partly present)
1. Catechol => 2-Hydroxymuconate semialdehyde. Reaction R00816.
2. 2-Hydroxymuconate semialdehyde => 2-Hydroxymuconate. 2-Hydroxymuconate semialdehyde + NAD+ + H2O <=> 2-Hydroxymuconate + NADH + H+ (R02762, EC 1.2.1.85). Catalysed by aminomuconate-semialdehyde/2-hydroxymuconate-6-semialdehyde dehydrogenase: ACE11G_07470.
3. 2-Hydroxymuconate <=> gamma-Oxalocrotonate (R03966, EC 5.3.2.6). Catalysed by 4-oxalocrotonate tautomerase: ACE11G_07320.
4. gamma-Oxalocrotonate => 2-Hydroxy-2,4-pentadienoate. gamma-Oxalocrotonate <=> 2-Hydroxy-2,4-pentadienoate + CO2 (R02602, EC 4.1.1.77). Catalysed by 2-oxo-3-hexenedioate decarboxylase: ACE11G_07475.
5. 2-Hydroxy-2,4-pentadienoate => 4-Hydroxy-2-oxopentanoate. 2-Hydroxy-2,4-pentadienoate + H2O <=> 4-Hydroxy-2-oxopentanoate (R02601, EC 4.2.1.80). Catalysed by 2-keto-4-pentenoate hydratase: ACE11G_07505.
6. 4-Hydroxy-2-oxopentanoate => Pyruvate + Acetaldehyde. Acetaldehyde + Pyruvate <=> 4-Hydroxy-2-oxopentanoate (R00750, EC 4.1.3.39). Catalysed by 4-hydroxy 2-oxovalerate aldolase: dmpG (ACE11G_07515).
7. Acetaldehyde => Acetyl-CoA. Acetaldehyde + CoA + NAD+ <=> Acetyl-CoA + NADH + H+ (R00228, EC 1.2.1.10). Catalysed by acetaldehyde dehydrogenase: ACE11G_07510.
8. New starting compound: 4-Methylcatechol => 2-Hydroxy-5-methyl-cis,cis-muconic semialdehyde. Reaction R05295.
9. 2-Hydroxy-5-methyl-cis,cis-muconic semialdehyde => 2-Hydroxy-5-methyl-cis,cis-muconate. 2-Hydroxy-5-methyl-cis,cis-muconic semialdehyde + NAD+ + H2O <=> 2-Hydroxy-5-methyl-cis,cis-muconate + NADH + H+ (R05353, EC 1.2.1.85). Catalysed by aminomuconate-semialdehyde/2-hydroxymuconate-6-semialdehyde dehydrogenase: ACE11G_07470.
10. 2-Hydroxy-5-methyl-cis,cis-muconate <=> 2-Oxo-5-methyl-cis-muconate (R05389, EC 5.3.2.6). Catalysed by 4-oxalocrotonate tautomerase: ACE11G_07320.
11. 2-Oxo-5-methyl-cis-muconate => 2-Hydroxy-cis-hex-2,4-dienoate. 2-Oxo-5-methyl-cis-muconate <=> 2-Hydroxy-cis-hex-2,4-dienoate + CO2 (R05374, EC 4.1.1.77). Catalysed by 2-oxo-3-hexenedioate decarboxylase: ACE11G_07475.
12. 2-Hydroxy-cis-hex-2,4-dienoate => 4-Hydroxy-2-oxohexanoic acid. Reaction R05864.
13. 4-Hydroxy-2-oxohexanoic acid => Pyruvate + Propanal. Reaction R05298.
14. Propanal => Propanoyl-CoA. Reaction R09097.

Benzoate degradation, benzoate => catechol / methylbenzoate => methylcatechol (module M00551, partly present)
1. Benzoate => (1R,6S)-1,6-Dihydroxycyclohexa-2,4-diene-1-carboxylate. Benzoate + NADH + H+ + Oxygen <=> (1R,6S)-1,6-Dihydroxycyclohexa-2,4-diene-1-carboxylate + NAD+ (R05621, EC 1.14.12.10). Catalysed by benzoate/toluate 1,2-dioxygenase subunit alpha: benA (ACE11G_16420); benzoate/toluate 1,2-dioxygenase subunit beta: benB (ACE11G_16425); benzoate/toluate 1,2-dioxygenase reductase component: benC (ACE11G_16430).
2. (1R,6S)-1,6-Dihydroxycyclohexa-2,4-diene-1-carboxylate => Catechol. Reaction R00813.
3. New starting compound: Toluate => cis-1,2-Dihydroxy-4-methylcyclohexa-3,5-diene-1-carboxylate. Toluate + Oxygen + NADH + H+ <=> cis-1,2-Dihydroxy-4-methylcyclohexa-3,5-diene-1-carboxylate + NAD+ (R05290, EC 1.14.12.-). Catalysed by benzoate/toluate 1,2-dioxygenase subunit alpha: benA; benzoate/toluate 1,2-dioxygenase subunit beta: benB; benzoate/toluate 1,2-dioxygenase reductase component: benC.
4. cis-1,2-Dihydroxy-4-methylcyclohexa-3,5-diene-1-carboxylate => 4-Methylcatechol. Reaction R05292.
5. New starting compound: o-Toluate => 1,2-Dihydroxy-6-methylcyclohexa-3,5-dienecarboxylate. o-Toluate + Oxygen + NADH + H+ <=> 1,2-Dihydroxy-6-methylcyclohexa-3,5-dienecarboxylate + NAD+ (R05428, EC 1.14.12.-). Catalysed by benzoate/toluate 1,2-dioxygenase subunit alpha: benA; benzoate/toluate 1,2-dioxygenase subunit beta: benB; benzoate/toluate 1,2-dioxygenase reductase component: benC.
6. 1,2-Dihydroxy-6-methylcyclohexa-3,5-dienecarboxylate => 2,3-Dihydroxytoluene. Reaction R05314.
7. New starting compound: m-Methylbenzoate => 1,6-Dihydroxy-5-methylcyclohexa-2,4-dienecarboxylate. m-Methylbenzoate + NADH + Oxygen + H+ <=> 1,6-Dihydroxy-5-methylcyclohexa-2,4-dienecarboxylate + NAD+ (R05665, EC 1.14.12.-). Catalysed by benzoate/toluate 1,2-dioxygenase subunit alpha: benA; benzoate/toluate 1,2-dioxygenase subunit beta: benB; benzoate/toluate 1,2-dioxygenase reductase component: benC.
8. 1,6-Dihydroxy-5-methylcyclohexa-2,4-dienecarboxylate => 2,3-Dihydroxytoluene. Reaction R05309.

Catechol ortho-cleavage, catechol => 3-oxoadipate (module M00568, partly present)
1. Catechol => cis,cis-Muconate. Catechol + Oxygen <=> cis,cis-Muconate (R00817, EC 1.13.11.1). Catalysed by catechol 1,2-dioxygenase: catA (ACE11G_16405).
2. cis,cis-Muconate => (S)-5-Oxo-2,5-dihydrofuran-2-acetate. Reaction R06989.
3. (S)-5-Oxo-2,5-dihydrofuran-2-acetate <=> 2-Oxo-2,3-dihydrofuran-5-acetate (R06990, EC 5.3.3.4). Catalysed by muconolactone D-isomerase: catC (ACE11G_16400).
4. 2-Oxo-2,3-dihydrofuran-5-acetate => 3-Oxoadipate. 2-Oxo-2,3-dihydrofuran-5-acetate + H2O <=> 3-Oxoadipate (R02991, EC 3.1.1.24). Catalysed by 3-oxoadipate enol-lactonase: pcaD (ACE11G_16440).

Further reactions
- trans-Cinnamate => cis-3-(3-Carboxyethenyl)-3,5-cyclohexadiene-1,2-diol. trans-Cinnamate + Oxygen + NADH + H+ <=> cis-3-(3-Carboxyethenyl)-3,5-cyclohexadiene-1,2-diol + NAD+ (R06783, EC 1.14.12.19). Catalysed by 3-phenylpropionate/trans-cinnamate dioxygenase ferredoxin reductase component: ACE11G_00490, ACE11G_01090, ACE11G_16070.
- 4-Methylcatechol => 3-Methyl-cis,cis-hexadienedioate. 4-Methylcatechol + Oxygen <=> 3-Methyl-cis,cis-hexadienedioate (R05299, EC 1.13.11.1). Catalysed by catechol 1,2-dioxygenase: catA.
- Toluate => cis-1,2-Dihydroxy-4-methylcyclohexa-3,5-diene-1-carboxylate. Toluate + Oxygen + NADPH + H+ <=> cis-1,2-Dihydroxy-4-methylcyclohexa-3,5-diene-1-carboxylate + NADP+ (R05291, EC 1.14.12.-). Catalysed by benzoate/toluate 1,2-dioxygenase subunit alpha: benA; benzoate/toluate 1,2-dioxygenase subunit beta: benB; benzoate/toluate 1,2-dioxygenase reductase component: benC.
- 2-Carboxy-2,5-dihydro-5-oxofuran-2-acetate => 2-Oxo-2,3-dihydrofuran-5-acetate. 2-Carboxy-2,5-dihydro-5-oxofuran-2-acetate <=> 2-Oxo-2,3-dihydrofuran-5-acetate + CO2 (R03470, EC 4.1.1.44). Catalysed by 4-carboxymuconolactone decarboxylase: ACE11G_14680.
- 4-Hydroxybenzoate => 3,4-Dihydroxybenzoate. 4-Hydroxybenzoate + Oxygen + NADPH + H+ <=> 3,4-Dihydroxybenzoate + NADP+ + H2O (R01298, EC 1.14.13.2). Catalysed by p-hydroxybenzoate 3-monooxygenase: ACE11G_13395.
- Benzoate => (1R,6S)-1,6-Dihydroxycyclohexa-2,4-diene-1-carboxylate. Benzoate + NADPH + H+ + Oxygen <=> (1R,6S)-1,6-Dihydroxycyclohexa-2,4-diene-1-carboxylate + NADP+ (R05622, EC 1.14.12.10). Catalysed by benzoate/toluate 1,2-dioxygenase subunit alpha: benA; benzoate/toluate 1,2-dioxygenase subunit beta: benB; benzoate/toluate 1,2-dioxygenase reductase component: benC.
- 3,4-Dihydroxy-9,10-secoandrosta-1,3,5(10)-triene-9,17-dione => 3-Hydroxy-5,9,17-trioxo-4,5:9,10-disecoandrosta-1(10),2-dien-4-oate. 3,4-Dihydroxy-9,10-secoandrosta-1,3,5(10)-triene-9,17-dione + Oxygen <=> 3-Hydroxy-5,9,17-trioxo-4,5:9,10-disecoandrosta-1(10),2-dien-4-oate (R04597, EC 1.13.11.25). Catalysed by 3,4-dihydroxy-9,10-secoandrosta-1,3,5(10)-triene-9,17-dione 4,5-dioxygenase: hsaC (ACE11G_03155).
- 2-Chloromaleylacetate => 2-Maleylacetate. 2-Chloromaleylacetate + NADH <=> 2-Maleylacetate + NAD+ + Cl- (R05355, EC 1.3.1.32). Catalysed by maleylacetate reductase: ACE11G_09830.
- Phenylpropanoate => cis-3-(Carboxy-ethyl)-3,5-cyclo-hexadiene-1,2-diol. Phenylpropanoate + Oxygen + NADH + H+ <=> cis-3-(Carboxy-ethyl)-3,5-cyclo-hexadiene-1,2-diol + NAD+ (R06782, EC 1.14.12.19). Catalysed by 3-phenylpropionate/trans-cinnamate dioxygenase ferredoxin reductase component: ACE11G_00490, ACE11G_01090, ACE11G_16070.
- 1-Hydroxymethylnaphthalene => 1-Naphthaldehyde. 1-Hydroxymethylnaphthalene + NAD+ <=> 1-Naphthaldehyde + NADH + H+ (R06917, EC 1.1.1.1). Catalysed by S-(hydroxymethyl)glutathione dehydrogenase / alcohol dehydrogenase: ACE11G_06455; alcohol dehydrogenase, propanol-preferring: ACE11G_01620.
- (2-Naphthyl)methanol => 2-Naphthaldehyde. (2-Naphthyl)methanol + NAD+ <=> 2-Naphthaldehyde + NADH + H+ (R06927, EC 1.1.1.1). Catalysed by S-(hydroxymethyl)glutathione dehydrogenase / alcohol dehydrogenase: ACE11G_06455; alcohol dehydrogenase, propanol-preferring: ACE11G_01620.
- 2-Bromomaleylacetate => 2-Maleylacetate. 2-Bromomaleylacetate + NADH + H+ <=> 2-Maleylacetate + NAD+ + Bromide (R07781, EC 1.3.1.32). Catalysed by maleylacetate reductase: ACE11G_09830.
- 2-Fluorobenzoate => 6-Fluorocyclohexadiene-cis,cis-1,2-diol-1-carboxylate. 2-Fluorobenzoate + NADH + H+ + Oxygen <=> 6-Fluorocyclohexadiene-cis,cis-1,2-diol-1-carboxylate + NAD+ (R08101, EC 1.14.12.10). Catalysed by benzoate/toluate 1,2-dioxygenase subunit alpha: benA; benzoate/toluate 1,2-dioxygenase subunit beta: benB; benzoate/toluate 1,2-dioxygenase reductase component: benC.
- 3-Fluorobenzoate => 5-Fluorocyclohexadiene-cis,cis-1,2-diol-1-carboxylate. 3-Fluorobenzoate + NADH + H+ + Oxygen <=> 5-Fluorocyclohexadiene-cis,cis-1,2-diol-1-carboxylate + NAD+ (R08109, EC 1.14.12.10). Catalysed by benzoate/toluate 1,2-dioxygenase subunit alpha: benA; benzoate/toluate 1,2-dioxygenase subunit beta: benB; benzoate/toluate 1,2-dioxygenase reductase component: benC.
- 4-Fluorobenzoate => 4-Fluorocyclohexadiene-cis,cis-1,2-diol-1-carboxylate. 4-Fluorobenzoate + NADH + H+ + Oxygen <=> 4-Fluorocyclohexadiene-cis,cis-1,2-diol-1-carboxylate + NAD+ (R08110, EC 1.14.12.10). Catalysed by benzoate/toluate 1,2-dioxygenase subunit alpha: benA; benzoate/toluate 1,2-dioxygenase subunit beta: benB; benzoate/toluate 1,2-dioxygenase reductase component: benC.
